1091045.3 (emmamglass/PATHGENN): beta-Alanine metabolism
Organism: Cutibacterium acnes subsp. defendens ATCC 11828
4 reactions and 4 genes.
The model file names no subsystems; reactions are grouped by the subsystem or pathway that their identifiers have in BiGG, VMH, KEGG or MetaCyc, so a group may be only a fragment of its pathway.
Gene identifiers with a prefix, such as pad:TIIST44_07050, appear to be sequence matches in KEGG and can belong to other species.

reaction | equation | compartment | EC | gene rule | PMID
rxn23817_c: 3-Oxopropanoate:NAD+ oxidoreductase (decarboxylating, | 3-Oxopropanoate + NAD + CoA <=> NADH + CO2 + Acetyl-CoA | cytosol | 1.2.1.18, 1.2.1.27 | pad:TIIST44_07050 | -
rxn37807_c: 3-Oxopropanoate:NADP+ oxidoreductase (decarboxylating, | NADP + CoA + 3-Oxopropanoate <=> NADPH + CO2 + Acetyl-CoA | cytosol | 1.2.1.18 | pad:TIIST44_07050 | -
rxn31895_c: 3-aminopropanal:NAD+ oxidoreductase | 3-Aminopropanal + H2O + NAD <=> beta-Alanine + NADH + 2 H+ | cytosol | 1.2.1.-, 1.2.1.19, 1.2.1.3 | sld:T261_0279 | -
rxn32064_c: 3-Hydroxypropionyl-CoA hydro-lyase | 3-Hydroxypropanoyl-CoA <=> Acrylyl-CoA + H2O | cytosol | 4.2.1.116, 4.2.1.17 | pad:TIIST44_02280 or dex:HWD60_13890 | -

Genes: pad:TIIST44_07050, sld:T261_0279, pad:TIIST44_02280, dex:HWD60_13890